One subsystem of SRR9222082.asm1 (Gibbons-Lab/2021_microbiome_course_data), a genome-scale metabolic model of an organism or community that the file does not name: 84 reactions and 66 genes.
The model file names no subsystems; reactions are grouped by the subsystem or pathway that their identifiers have in BiGG, VMH, KEGG or MetaCyc, so a group may be only a fragment of its pathway.

- 3-Hydroxypropanal + H+ + NADPH <-> 1,3-Propanediol + NADP+ in the cytosol. 1,3-propanediol dehydrogenase, encoded by k141_34_193.
- 2-Dehydro-D-gluconate + H+ + NADH -> D-Gluconate + NAD+ in the cytosol. 2-dehydro-D-gluconate reductase (NADH), encoded by k141_29_83. Rhea 27910, 27911; MetaNetX MNXR94783.
- ATP + D-Gluconate -> 6-Phospho-D-gluconate + ADP + H+ in the cytosol. Gluconokinase (EC 2.7.1.12), no gene assigned. Rhea 19433, 19434; KEGG R01737; MetaNetX MNXR100390.
- 2-Dehydro-D-gluconate + H+ + NADPH -> D-Gluconate + NADP+ in the cytosol. 2-dehydro-D-gluconate reductase (NADPH) (EC 1.1.1.215), encoded by k141_29_83. Rhea 16653, 16654; KEGG R01739; MetaNetX MNXR94784.
- Acetoacetate + Acetyl-CoA -> Acetoacetyl-CoA + Acetate in the cytosol. Acetyl-CoA:acetoacetyl-CoA transferase (EC 2.8.3.8, 2.8.3.9), encoded by k141_45_195 or (k141_45_195 and k141_45_196). Rhea 27806, 27807; KEGG R01359; MetaNetX MNXR95193.
- Methanol + NAD+ <-> Formaldehyde + H+ + NADH in the cytosol. Alcohol dehydrogenase (methanol) (EC 1.1.1.244), encoded by k141_34_14. Rhea 19401, 19402; KEGG R00605; MetaNetX MNXR95708.
- D-Glyceraldehyde + H+ + NADH <-> Glycerol + NAD+ in the cytosol. Alcohol dehydrogenase (glycerol) (EC 1.1.1.21, 1.1.1.72), encoded by k141_11_30 or k141_17_92 or k141_34_14. Rhea 30027, 30028; KEGG R01036; MetaNetX MNXR95709.
- Glycerol + NAD+ -> Dihydroxyacetone + H+ + NADH in the cytosol. Glycerol dehydrogenase (EC 1.1.1.6), encoded by k141_45_415. Rhea 13769, 13770; KEGG R01034; MetaNetX MNXR100326.
- Dihydroxyacetone + Phosphoenolpyruvate -> Dihydroxyacetone phosphate + Pyruvate in the cytosol. Dihydroxyacetone phosphotransferase (EC 2.7.1.121), encoded by (k141_20_54 and k141_47_66) or (k141_47_66 and k141_47_67). Rhea 18381, 18382; KEGG R01012; MetaNetX MNXR97364.
- L-Fuculose 1-phosphate <-> Dihydroxyacetone phosphate + L-Lactaldehyde in the cytosol. L-fuculose 1-phosphate aldolase (EC 4.1.2.17), encoded by k141_45_503. Rhea 12933, 12934; KEGG R02262; MetaNetX MNXR99470.
- D-Tagatose 1,6-biphosphate <-> Dihydroxyacetone phosphate + Glyceraldehyde 3-phosphate in the cytosol. Tagatose-bisphosphate aldolase (EC 4.1.2.40), encoded by k141_33_8. Rhea 22948, 22949; KEGG R01069; MetaNetX MNXR104798.
- H2O + L-Lactaldehyde + NAD+ -> 2 H+ + L-Lactate + NADH in the cytosol. Lactaldehyde dehydrogenase (EC 1.2.1.22), encoded by k141_11_30. Rhea 14277, 14278; KEGG R01446; MetaNetX MNXR101018.
- H+ + L-Lactaldehyde + NADH <-> (S)-Propane-1,2-diol + NAD+ in the cytosol. Lacaldehyde reductase (S-propane-1,2-diol forming) (EC 1.1.1.77), encoded by k141_17_92 or k141_34_14. Rhea 15933, 15934; KEGG R02258; MetaNetX MNXR95714.
- (S)-Propane-1,2-diol -> H2O + Propanal in the cytosol. Propanediol dehydratase (EC 4.2.1.28), no gene assigned. MetaNetX MNXR103104.
- H2O + NADP+ + Propanal -> 2 H+ + NADPH + Propionate (n-C3:0) in the cytosol. Aldehyde dehydrogenase (propanal, NADP), encoded by k141_11_30 or k141_34_193. MetaNetX MNXR95754.
- ADP + Propanoyl phosphate <-> ATP + Propionate (n-C3:0) in the cytosol. Propionate kinase (EC 2.7.2.15), encoded by k141_45_116. MetaNetX MNXR95897.
- Methylisocitrate <-> Pyruvate + Succinate in the cytosol. Methylisocitrate lyase (EC 4.1.3.30), encoded by k141_45_173. Rhea 16809, 16810; KEGG R00409; MetaNetX MNXR101415.
- 3-Methylbutanoic acid + Succinyl-CoA <-> Isovaleryl-CoA + Succinate in the cytosol. 3-oxoacid CoA-transferase (Succinyl-CoA: 3-methylbutanoate), encoded by k141_12_116 or k141_29_104. MetaNetX MNXR102149.
- FAD + Isovaleryl-CoA <-> 3-Methylbut-2-enoyl-CoA + FADH2 in the cytosol. 3-Methylbutanoyl-CoA:(acceptor) 2,3-oxidoreductase (EC 1.3.8.4, 1.3.8.7, 1.3.99.10), encoded by k141_14_58. Rhea 12276, 12277; KEGG R04095; MetaNetX MNXR95318.
- Propanoyl-CoA + Succinate -> Propionate (n-C3:0) + Succinyl-CoA in the cytosol. Propanoyl-CoA: succinate CoA-transferase (EC 2.8.3.1), encoded by k141_17_84 or k141_29_104. MetaNetX MNXR103103.
- Succinyl-CoA -> (S)-Methylmalonyl-CoA in the cytosol. Methylmalonyl-CoA mutase, encoded by k141_12_86. MetaNetX MNXR101660.
- H+ + (S)-Methylmalonyl-CoA -> CO2 + Propanoyl-CoA in the cytosol. Methylmalonyl-CoA decarboxylase (EC 4.1.1.41, 4.1.1.9), encoded by k141_10_1. Rhea 21396, 21397; KEGG R00923; MetaNetX MNXR101656.
- H2O + Oxaloacetate + Propanoyl-CoA -> 2-Methylcitrate + CoA + H+ in the cytosol. 2-methylcitrate synthase (EC 2.3.3.5), no gene assigned. Rhea 23780, 23781; KEGG R00931; MetaNetX MNXR101417.
- 2-Methylcitrate -> Cis-2-Methylaconitate + H2O in the cytosol. 2-methylcitrate dehydratase (EC 4.2.1.79), no gene assigned. Rhea 17725, 17726; KEGG R04424; MetaNetX MNXR101413.
- Cis-2-Methylaconitate + H2O <-> Methylisocitrate in the cytosol. 2-methylisocitrate dehydratase (EC 4.2.1.99), encoded by k141_45_166. Rhea 17941, 17942; KEGG R04425; MetaNetX MNXR101580.
- Phosphate + Propanoyl-CoA -> CoA + Propanoyl phosphate in the cytosol. Phosphate acetyltransferase (EC 2.3.1.222, 2.3.1.8), encoded by k141_41_5 or k141_45_507. Rhea 28046, 28047; KEGG R00921; MetaNetX MNXR102416.
- (R)-Methylmalonyl-CoA <-> (S)-Methylmalonyl-CoA in the cytosol. Methylmalonyl-CoA epimerase (EC 5.1.99.1), encoded by k141_6_20. Rhea 20553, 20554; KEGG R02765; MetaNetX MNXR101657.
- Succinyl-CoA -> (R)-Methylmalonyl-CoA in the cytosol. Methylmalonyl-CoA mutase (EC 5.4.99.2), encoded by k141_12_86 or (k141_12_117 and k141_12_118) or (k141_12_118 and k141_17_85) or (k141_12_85 and k141_12_86). Rhea 22888, 22889; KEGG R00833; MetaNetX MNXR101661.
- Butanol + NAD+ <-> Butanal + H+ + NADH in the cytosol. Alcohol dehydrogenase (butanol) (EC 1.1.1.-), encoded by k141_17_92 or k141_34_14. Rhea 33199, 33200; KEGG R03544; MetaNetX MNXR95728.
- Butanal + H2O + NAD+ -> Butyrate (n-C4:0) + 2 H+ + NADH in the cytosol. Aldehyde dehydrogenase (butanal, NAD), encoded by k141_11_30. MetaNetX MNXR95755.
- Acetyl-CoA + Butyrate (n-C4:0) -> Acetate + Butanoyl-CoA in the cytosol. Acetyl-CoA:butyrate-CoA transferase (EC 2.8.3.8), encoded by k141_45_195 or (k141_45_195 and k141_45_196). MetaNetX MNXR96217.
- H2O + NAD+ + Phenylacetaldehyde <-> 2 H+ + NADH + Phenylacetic acid in the cytosol. Aldehyde dehydrogenase (phenylacetaldehyde, NAD) (EC 1.2.1.39, 1.2.1.5), encoded by k141_11_30. Rhea 21392, 21393; KEGG R02536; MetaNetX MNXR95743.
- Allantoate + 2 H2O + 2 H+ -> CO2 + 2 Ammonium + (-)-Ureidoglycolate in the cytosol. Allantoate amidohydrolase (EC 3.5.3.9), encoded by k141_47_52 or k141_9_2. Rhea 32279, 32280; MetaNetX MNXR95768.
- N-Acetyl-D-mannosamine + ATP -> N-Acetyl-D-mannosamine 6-phosphate + ADP + H+ in the cytosol. N-acetyl-D-mannosamine kinase (EC 2.7.1.60), no gene assigned. Rhea 25253, 25254; KEGG R02705; MetaNetX MNXR95805.
- N-Acetyl-D-mannosamine 6-phosphate <-> N-Acetyl-D-glucosamine 6-phosphate in the cytosol. N-acetylmannosamine 6-phosphate epimerase (EC 5.1.3.9), no gene assigned. Rhea 25257, 25258; KEGG R02087; MetaNetX MNXR95804.
- L-Arabinose <-> L-Ribulose in the cytosol. L-arabinose isomerase (EC 5.3.1.4, 5.3.1.5), no gene assigned. MetaNetX MNXR95922.
- ATP + L-Ribulose -> ADP + H+ + L-Ribulose 5-phosphate in the cytosol. L-ribulokinase (L-ribulose) (EC 2.7.1.16), no gene assigned. Rhea 22072, 22073; KEGG R02439; MetaNetX MNXR103433.
- L-Ribulose 5-phosphate <-> D-Xylulose 5-phosphate in the cytosol. L-ribulose-phosphate 4-epimerase (EC 5.1.3.4), encoded by k141_45_434. Rhea 22368, 22369; KEGG R05850; MetaNetX MNXR103434.
- Cyclic diguanosine monophosphate + H2O -> 5-Phosphoguanylyl(3->5)guanosine + H+ in the cytosol. 3,5-cyclic-nucleotide phosphodiesterase, encoded by k141_14_23 or k141_17_76 or k141_34_131 or k141_45_259 or k141_45_360 or k141_45_551 or k141_47_50. MetaNetX MNXR96524.
- 2,3-diaminopropionate + H2O + H+ -> 2 Ammonium + Pyruvate in the cytosol. 2,3-diaminopropionate amonnia lyase (EC 4.3.1.15), encoded by k141_45_104. Rhea 22084, 22085; KEGG R00195; MetaNetX MNXR97138.
- ATP + Deoxyribose -> 2-Deoxy-D-ribose 5-phosphate + ADP + H+ in the cytosol. Deoxyribokinase (EC 2.7.1.15), encoded by k141_45_156. KEGG R02750; MetaNetX MNXR97781.
- 2-Deoxy-D-ribose 5-phosphate -> Acetaldehyde + Glyceraldehyde 3-phosphate in the cytosol. Deoxyribose-phosphate aldolase (EC 4.1.2.4), encoded by k141_34_184. Rhea 12821, 12822; KEGG R01066; MetaNetX MNXR97787.
- Acetaldehyde + H2O + NAD+ -> Acetate + 2 H+ + NADH in the cytosol. Aldehyde dehydrogenase (acetaldehyde, NAD) (EC 1.2.1.3, 1.2.1.5), encoded by k141_11_30. Rhea 25294, 25295; KEGG R00710; MetaNetX MNXR95749.
- Acetaldehyde + H2O + NADP+ -> Acetate + 2 H+ + NADPH in the cytosol. Aldehyde dehydrogenase (acetaldehyde, NADP) (EC 1.2.1.-, 1.2.1.4, 1.2.1.5), encoded by k141_11_30 or k141_34_14 or k141_34_193. Rhea 25298, 25299; KEGG R00711; MetaNetX MNXR95750.
- 2-Deoxy-D-ribose 1-phosphate <-> 2-Deoxy-D-ribose 5-phosphate in the cytosol. Phosphopentomutase 2 (deoxyribose) (EC 5.4.2.7), encoded by k141_14_64. Rhea 25205, 25206; KEGG R02749; MetaNetX MNXR103116.
- D-Fructose 1-phosphate + H2O -> D-Fructose + Phosphate in the cytosol. D-fructose 1-phosphate phosphatase, encoded by k141_14_73 or k141_45_499.
- ATP + D-Fructose -> ADP + D-Fructose 6-phosphate + H+ in the cytosol. Hexokinase (D-fructose:ATP) (EC 2.7.1.1, 2.7.1.4), no gene assigned. KEGG R00867; MetaNetX MNXR100614.
- D-Fructose 6-phosphate + H2O -> D-Fructose + Phosphate in the cytosol. D-fructose 6-phosphate phosphatase, encoded by k141_14_73 or k141_41_14 or k141_45_499. MetaNetX MNXR99077.
- D-Mannitol 1-phosphate + NAD+ <-> D-Fructose 6-phosphate + H+ + NADH in the cytosol. Mannitol-1-phosphate 5-dehydrogenase (EC 1.1.1.17), no gene assigned. Rhea 19661, 19662; KEGG R02703; MetaNetX MNXR101311.
- D-Mannose 6-phosphate <-> D-Fructose 6-phosphate in the cytosol. Mannose-6-phosphate isomerase (EC 5.3.1.8), encoded by k141_43_3 or k141_43_4 or k141_45_567 or k141_45_568. KEGG R01819; MetaNetX MNXR101382.
- H2O + Sucrose 6-phosphate -> D-Fructose + D-Glucose 6-phosphate in the cytosol. Beta-fructofuranosidase (EC 3.2.1.26), no gene assigned. KEGG R03921; MetaNetX MNXR99590.
- D-Glucose 1-phosphate <-> D-Glucose 6-phosphate in the cytosol. Phosphoglucomutase (EC 5.4.2.2, 5.4.2.5, 5.4.2.8), encoded by k141_14_50 or k141_20_111 or k141_3_23. KEGG R08639; MetaNetX MNXR102548.
- Glycerol 3-phosphate + H2O -> Glycerol + Phosphate in the cytosol. Glycerol-3-phosphatase (EC 3.1.3.2, 3.1.3.21), encoded by k141_41_14. KEGG R00841; MetaNetX MNXR99894.
- ATP + D-Galactose <-> ADP + Alpha-D-Galactose 1-phosphate + H+ in the cytosol. Galactokinase (EC 2.7.1.6), no gene assigned. Rhea 13553, 13554; KEGG R01092; MetaNetX MNXR99985.
- Galactitol 1-phosphate + NAD+ <-> H+ + NADH + D-Tagatose 6-phosphate in the cytosol. Galactitol-1-phosphate dehydrogenase (EC 1.1.1.251), no gene assigned. KEGG R05571; MetaNetX MNXR100275.
- ATP + D-Tagatose 6-phosphate -> ADP + H+ + D-Tagatose 1,6-biphosphate in the cytosol. Phosphofructokinase (EC 2.7.1.11, 2.7.1.144, 2.7.1.56), encoded by k141_29_139. Rhea 12420, 12421; KEGG R03236; MetaNetX MNXR102509.
- H+ + Hydroxypyruvate + NADH -> (R)-Glycerate + NAD+ in the cytosol. Hydroxypyruvate reductase (NADH) (EC 1.1.1.26, 1.1.1.29, 1.1.1.81), encoded by k141_28_5 or k141_29_83 or k141_34_313. Rhea 17905, 17906; KEGG R01388; MetaNetX MNXR100325.
- H+ + Hydroxypyruvate + NADPH -> (R)-Glycerate + NADP+ in the cytosol. Hydroxypyruvate reductase (NADPH) (EC 1.1.1.79, 1.1.1.81), encoded by k141_29_83 or k141_34_313. Rhea 18657, 18658; KEGG R01392; MetaNetX MNXR100336.
- Acetyl-CoA + Hexanoate (n-C6:0) -> Acetate + Hexanoyl-CoA (n-C6:0CoA) in the cytosol. Acetyl-CoA:hexanoate-CoA transferase (EC 2.8.3.8), encoded by k141_45_195 or (k141_45_195 and k141_45_196). MetaNetX MNXR100751.
- H2O + Lactose -> D-Galactose + D-Glucose in the periplasm. B-galactosidase (EC 3.2.1.108, 3.2.1.23), no gene assigned. Rhea 10076, 10077; KEGG R01100, R06114; MetaNetX MNXR101000.
- D-Malate + NAD+ -> CO2 + NADH + Pyruvate in the cytosol. Malate decarboxylating oxidoreductase (decarboxylating) (EC 1.1.1.83), encoded by k141_29_90. Rhea 18365, 18366; KEGG R00215; MetaNetX MNXR101339.
- Maltoheptaose + Phosphate <-> D-Glucose 1-phosphate + Maltohexaose in the cytosol. Maltodextrin phosphorylase (maltoheptaose) (EC 2.4.1.1), no gene assigned. MetaNetX MNXR101634.
- Maltopentaose + Phosphate <-> D-Glucose 1-phosphate + Maltotetraose in the cytosol. Maltodextrin phosphorylase (maltopentaose) (EC 2.4.1.1), no gene assigned. Rhea 29647, 29648; MetaNetX MNXR101632.
- Maltohexaose + Phosphate <-> D-Glucose 1-phosphate + Maltopentaose in the cytosol. Maltodextrin phosphorylase (maltohexaose) (EC 2.4.1.1), no gene assigned. Rhea 29683, 29684; MetaNetX MNXR101633.
- H2O + Maltotetraose -> D-Glucose + Maltotriose in the cytosol. Maltodextrin glucosidase (maltotetraose), no gene assigned. MetaNetX MNXR101620.
- H2O + Maltotriose -> D-Glucose + Maltose in the cytosol. Maltodextrin glucosidase (maltotriose) (EC 3.2.1.20), no gene assigned. MetaNetX MNXR101619.
- 2-Oxobutanoate + CoA -> Formate + Propanoyl-CoA in the cytosol. 2-Oxobutanoate formate lyase (EC 2.3.1.54), encoded by k141_29_28 or (k141_29_26 and k141_29_28). Rhea 28054, 28055; KEGG R06987; MetaNetX MNXR102135.
- Formyl-CoA(4-) + Oxalate <-> Formate + Oxalyl-CoA in the cytosol. Formyl-CoA Transferase (EC 2.8.3.16), encoded by k141_34_53. Rhea 16545, 16546; KEGG R07290; MetaNetX MNXR99616.
- H+ + Oxalyl-CoA -> CO2 + Formyl-CoA(4-) in the cytosol. Oxalyl-CoA decarboxylase (EC 4.1.1.8), no gene assigned. Rhea 19333, 19334; KEGG R01908; MetaNetX MNXR102239.
- H2O + Phenylacetyl-CoA -> CoA + H+ + Phenylacetic acid in the cytosol. Phenylacetyl-CoA thioesterase, no gene assigned.
- 2-Phosphoglycolate + H2O -> Glycolate + Phosphate in the cytosol. Phosphoglycolate phosphatase (EC 3.1.3.18), encoded by k141_34_129 or k141_45_499. Rhea 14369, 14370; KEGG R01334; MetaNetX MNXR102543.
- Glycolate + Ubiquinone-8 -> Glyoxylate + Ubiquinol-8 in the cytosol. Glycolate oxidase, encoded by k141_34_164 or k141_34_165. MetaNetX MNXR100339.
- Glycolate + Menaquinone 8 -> Glyoxylate + Menaquinol 8 in the cytosol. Glycolate oxidase, encoded by k141_34_164 or k141_34_165. MetaNetX MNXR100340.
- 2-Demethylmenaquinone 8 + Glycolate -> 2-Demethylmenaquinol 8 + Glyoxylate in the cytosol. Glycolate oxidase, encoded by k141_34_164 or k141_34_165. MetaNetX MNXR100341.
- D-Mannose 1-phosphate <-> D-Mannose 6-phosphate in the cytosol. Phosphomannomutase (EC 5.4.2.8), encoded by k141_14_50 or k141_3_23. Rhea 11140, 11141; KEGG R01818; MetaNetX MNXR101729.
- H2O + D-Mannose 6-phosphate -> D-Mannose + Phosphate in the cytosol. Mannose 6-phosphate phosphatase, encoded by k141_14_73. Rhea 28554, 28555; MetaNetX MNXR101671.
- ATP + D-Mannose -> ADP + H+ + D-Mannose 6-phosphate in the cytosol. Hexokinase (D-mannose:ATP) (EC 2.7.1.1, 2.7.1.7), no gene assigned. Rhea 11028, 11029; KEGG R01326; MetaNetX MNXR95795.
- Alpha-D-Ribose 1-phosphate <-> Alpha-D-Ribose 5-phosphate in the cytosol. Phosphopentomutase (EC 5.4.2.2, 5.4.2.7), encoded by k141_14_50 or k141_14_64 or k141_3_23. MetaNetX MNXR103115.
- H2O + Alpha-D-Ribose 5-phosphate -> Phosphate + D-Ribose in the cytosol. Ribose 5-phosphate phosphatase, encoded by k141_14_73 or k141_41_14 or k141_45_499. MetaNetX MNXR103410.
- ATP + D-Ribose -> ADP + H+ + Alpha-D-Ribose 5-phosphate in the cytosol. Ribokinase (EC 2.7.1.15), encoded by k141_45_156. MetaNetX MNXR103431.
- H2O + D-Ribulose 5-phosphate -> Phosphate + D-Ribulose in the cytosol. Ribulose-5-Phosphate Phosphatase, encoded by k141_45_499.
- Phosphate + Trehalose -> D-Glucose 1-phosphate + D-Glucose in the cytosol. TREP, no gene assigned.
- UDPglucose <-> UDPgalactose in the cytosol. UDPglucose 4-epimerase (EC 5.1.3.2), encoded by k141_3_21 or k141_45_375 or k141_45_583. Rhea 22168, 22169; KEGG R00291; MetaNetX MNXR143428.
- FAD + Pentanoyl-CoA <-> FADH2 + Pent-2-enoyl-CoA in the cytosol. Acyl-CoA dehydrogenase (pentanoyl-CoA), encoded by k141_14_58. Rhea 43456, 43457; MetaNetX MNXR105196.

Genes: k141_34_193, k141_29_83, k141_45_195, k141_45_196, k141_34_14, k141_11_30, k141_17_92, k141_47_52, k141_9_2, k141_14_23, k141_17_76, k141_34_131, k141_45_259, k141_45_360, k141_45_551, k141_47_50, k141_45_104, k141_20_54, k141_47_66, k141_47_67, k141_45_156, k141_34_184, k141_14_73, k141_45_499, k141_41_14, k141_45_503, k141_34_53, k141_45_415, k141_34_164, k141_34_165, k141_28_5, k141_34_313, k141_29_90, k141_43_3, k141_43_4, k141_45_567, k141_45_568, k141_14_58, k141_45_173, k141_45_166, k141_10_1, k141_6_20, k141_12_86, k141_12_117, k141_12_118, k141_17_85, k141_12_85, k141_29_28, k141_29_26, k141_12_116, k141_29_104, k141_29_139, k141_34_129, k141_14_50, k141_20_111, k141_3_23, k141_45_116, k141_17_84, k141_14_64, k141_41_5, k141_45_507, k141_45_434, k141_33_8, k141_3_21, k141_45_375, k141_45_583

Subsystem: Alternate Carbon Metabolism